One subsystem of Genome-scale model of Yarrowia lipolytica (edkerk/YarrowiaLipolytica-GEM), a genome-scale metabolic model of an organism or community that the file does not name: 7 reactions.

- phosphatidate [endoplasmic reticulum membrane] <-> phosphatidate [vacuolar membrane]. phosphatidate transport, ER membrane-vacuolar membrane, no gene assigned.
- 1-phosphatidyl-1D-myo-inositol [endoplasmic reticulum membrane] <-> 1-phosphatidyl-1D-myo-inositol [vacuolar membrane]. 1-phosphatidyl-1D-myo-inositol transport, ER membrane-vacuolar membrane, no gene assigned.
- phosphatidyl-L-serine [endoplasmic reticulum membrane] <-> phosphatidyl-L-serine [vacuolar membrane]. phosphatidyl-L-serine transport, ER membrane-vacuolar membrane, no gene assigned.
- phosphatidylethanolamine [vacuolar membrane] <-> phosphatidylethanolamine [endoplasmic reticulum membrane]. phosphatidylethanolamine transport, vacuolar membrane-ER membrane, no gene assigned.
- 1-phosphatidyl-1D-myo-inositol 3-phosphate [vacuolar membrane] <-> 1-phosphatidyl-1D-myo-inositol 3-phosphate [endoplasmic reticulum membrane]. 1-phosphatidyl-1D-myo-inositol 3-phosphate transport, vacuolar membrane-ER membrane, no gene assigned.
- 1-phosphatidyl-1D-myo-inositol 3-phosphate [vacuolar membrane] <-> 1-phosphatidyl-1D-myo-inositol 3-phosphate [Golgi membrane]. 1-phosphatidyl-1D-myo-inositol 3-phosphate transport, vacuolar membrane-Golgi membrane, no gene assigned.
- 1-phosphatidyl-1D-myo-inositol 3,5-bisphosphate [vacuolar membrane] <-> 1-phosphatidyl-1D-myo-inositol 3,5-bisphosphate [cell envelope]. 1-phosphatidyl-1D-myo-inositol 3,5-bisphosphate transport, vacuolar membrane-cell envelope, no gene assigned.

Subsystem: Transport, ER membrane to vacuolar membrane